544581.4 (emmamglass/ProbioticsAndWomensHealth): Tyrosine metabolism
Organism: Actinomyces johnsonii
7 reactions and 3 genes.
The model file names no subsystems; reactions are grouped by the subsystem or pathway that their identifiers have in BiGG, VMH, KEGG or MetaCyc, so a group may be only a fragment of its pathway.
The model names genes by KEGG entries, such as lpt:zj316_0295. These are probably homologs, not this organism's own genes.

1. 3,4-Dihydroxyphenylglycolaldehyde Reductase, EC 1.1.1.1
   3,4-Dihydroxymandelaldehyde + NADH + H+ <=> 3,4-Dihydroxyphenylethyleneglycol + NAD  (cytosol)
   Genes: lpt:zj316_0295 or blo:BL1090

2. 5-Oxopent-3-ene-1,2,5-tricarboxylate carboxy-lyase, EC 4.1.1.68
   5-Carboxy-2-oxohept-3-enedioate + H+ => 2-Hydroxyhepta-2,4-dienedioate + CO2  (cytosol)
   Genes: aad:TC41_0457

3. rxn02885, EC 5.3.2.M1, 5.3.3.-
   2-Oxohept-3-enedioate <=> 2-Hydroxyhepta-2,4-dienedioate  (cytosol)
   Genes: aad:TC41_0457

4. 4-Hydroxyphenylpyruvate:oxygen oxidoreductase (decarboxylating), EC 1.2.3.13
   2 p-hydroxyphenylpyruvate + O2 => 2 4-Hydroxyphenylacetate + 2 CO2  (cytosol)

5. Homogentisate:oxygen 1,2-oxidoreductase (decyclizing), EC 1.13.11.5
   O2 + Homogentisate => 4-Maleylacetoacetate + H+  (cytosol)

6. 4-Maleylacetoacetate cis-trans-isomerase, EC 5.2.1.2
   4-Maleylacetoacetate <=> Fumarylacetoacetate  (cytosol)

7. 4-Fumarylacetoacetate Fumarylhydrolase, EC 3.7.1.2
   Fumarylacetoacetate + H2O => H+ + Fumarate + Acetoacetate  (cytosol)